Alanine and Aspartate Metabolism in an organism or community that the file does not name
Subsystem of P1_A3 (Mvgnu/glyclact), a genome-scale metabolic model of an organism or community that the file does not name. It holds 8 reactions and 13 genes.
The model file names no subsystems; reactions are grouped by the subsystem or pathway that their identifiers have in BiGG, VMH, KEGG or MetaCyc, so a group may be only a fragment of its pathway.

reaction | equation | compartment | EC | gene rule | PMID
Alanine racemase | L-Alanine <-> D-Alanine | cytosol | 5.1.1.1 | LPDLLENK_00809 or LPDLLENK_02114 or LPDLLENK_03706 or LPDLLENK_04552 | -
Aspartate racemase | D-Aspartate <-> L-Aspartate | cytosol | 5.1.1.13 | LPDLLENK_02591 or LPDLLENK_02791 | -
Asparagine synthase (glutamine-hydrolysing) | L-Aspartate + ATP + L-Glutamine + H2O -> AMP + L-Asparagine + L-Glutamate + H+ + Diphosphate | cytosol | 6.3.5.4 | LPDLLENK_00348 or LPDLLENK_04693 | -
L-asparaginase | L-Asparagine + H2O -> L-Aspartate + Ammonium | cytosol | 3.5.1.1, 3.5.1.38, 3.5.5.4 | LPDLLENK_01817 | -
L-aspartate oxidase | L-Aspartate + H2O + O2 -> Hydrogen peroxide + Ammonium + Oxaloacetate | cytosol | 1.4.3.16, 1.4.3.2 | LPDLLENK_04932 | -
Aspartate transaminase | 2-Oxoglutarate + L-Aspartate <-> L-Glutamate + Oxaloacetate | cytosol | 2.6.1.1 | LPDLLENK_01527 | -
E L-alanine-alpha-keto acid aminotransferase | L-Alanine + Oxaloacetate <-> L-Aspartate + Pyruvate | cytosol | 2.6.1.12 | LPDLLENK_01591 | -
L-aspartase | L-Aspartate -> Fumarate + Ammonium | cytosol | 4.3.1.1 | LPDLLENK_04833 | -